Organism: Homo sapiens
Category: Metabolite Pathway / Drug Action

Description
Desloratadine is a first-generation ethanolamine H1-antihistamine. H1-antihistamines interfere with the agonist action of histamine at the H1 receptor and are administered to attenuate inflammatory process in order to treat conditions such as allergic rhinitis, allergic conjunctivitis, and urticaria. Reducing the activity of the NF-κB immune response transcription factor through the phospholipase C and the phosphatidylinositol (PIP2) signalling pathways also decreases antigen presentation and the expression of pro-inflammatory cytokines, cell adhesion molecules, and chemotactic factors. Furthermore, lowering calcium ion concentration leads to increased mast cell stability which reduces further histamine release. First-generation antihistamines readily cross the blood-brain barrier and cause sedation and other adverse central nervous system (CNS) effects (e.g. nervousness and insomnia). Second-generation antihistamines are more selective for H1-receptors of the peripheral nervous system (PNS) and do not cross the blood-brain barrier. Consequently, these newer drugs elicit fewer adverse drug reactions.

References
PMID 22035879, PMID 7913608, PMID 2174351, PMID 29126136, PMID 11118617, PMID 10760467, PMID 9628581, PMID 7945203, PMID 7852357, PMID 7500840, PMID 11176968, PMID 10049321, PMID 8898206, PMID 1385409, PMID 1309651, PMID 7916667, PMID 9880589, PMID 10766861, PMID 10762351

Pathway: Desloratadine H1-Antihistamine Immune Response Action Pathway (SMP0175124)